GCA_001025215.1 (dienerlab/2026_strain_course): 8-amino-7-oxononanoate biosynthesis IV
Organism: an organism or community that the file does not name
19 reactions and 5 genes.

1. Butyryl-[acyl-carrier protein]:malonyl-CoA C-acyltransferase(decarboxylating, oxoacyl- and enoyl-reducing) (rxn05322_c0), EC 2.3.1.85, 2.3.1.86
   H+ + NADH + But-2-enoyl-[acyl-carrier protein] => NAD + Butyryl-ACP  (cytosol)
   Genes: AP012330_1_1550 or AP012330_1_258 or AP012330_1_813 or AP012330_1_875 or AP012330_1_995

2. Dodecanoyl-[acyl-carrier protein]:malonyl-CoA C-acyltransferase(decarboxylating, oxoacyl- and enoyl-reducing) (rxn05324_c0), EC 2.3.1.85, 2.3.1.86
   H+ + NADH + (2E)-Dodecenoyl-[acp] => NAD + Dodecanoyl-ACP  (cytosol)
   Genes: AP012330_1_1550 or AP012330_1_258 or AP012330_1_813 or AP012330_1_875 or AP012330_1_995

3. (3R)-3-Hydroxybutanoyl-[acyl-carrier-protein] hydro-lyase (rxn05330_c0), EC 2.3.1.85, 2.3.1.86
   D-3-Hydroxyhexanoyl-[acp] <=> H2O + (2E)-Hexenoyl-[acp]  (cytosol)
   Genes: AP012330_1_1550 or AP012330_1_258 or AP012330_1_813 or AP012330_1_875 or AP012330_1_995

4. Hexanoyl-[acyl-carrier protein]:malonyl-CoA C-acyltransferase(decarboxylating, oxoacyl- and enoyl-reducing) (rxn05326_c0), EC 2.3.1.85, 2.3.1.86
   H+ + NADH + (2E)-Hexenoyl-[acp] => NAD + Hexanoyl-ACP  (cytosol)
   Genes: AP012330_1_1550 or AP012330_1_258 or AP012330_1_813 or AP012330_1_875 or AP012330_1_995

5. (3R)-3-Hydroxypalmitoyl-[acyl-carrier-protein] hydro-lyase (rxn05332_c0), EC 2.3.1.85, 2.3.1.86
   R-3-hydroxypalmitoyl-acyl-carrierprotein- <=> H2O + (2E)-Hexadecenoyl-[acp]  (cytosol)
   Genes: AP012330_1_1550 or AP012330_1_258 or AP012330_1_813 or AP012330_1_875 or AP012330_1_995

6. Hexadecanoyl-[acyl-carrier protein]:malonyl-CoA C-acyltransferase(decarboxylating, oxoacyl- and enoyl-reducing) (rxn05328_c0), EC 2.3.1.85, 2.3.1.86
   H+ + NADH + (2E)-Hexadecenoyl-[acp] => NAD + hexadecanoyl-acp  (cytosol)
   Genes: AP012330_1_1550 or AP012330_1_258 or AP012330_1_813 or AP012330_1_875 or AP012330_1_995

7. (3R)-3-Hydroxybutanoyl-[acyl-carrier-protein] hydro-lyase (rxn05334_c0), EC 2.3.1.85, 2.3.1.86
   (R)-3-Hydroxyoctanoyl-[acyl-carrier protein] => H2O + (2E)-Octenoyl-[acp]  (cytosol)
   Genes: AP012330_1_1550 or AP012330_1_258 or AP012330_1_813 or AP012330_1_875 or AP012330_1_995

8. Octanoyl-[acyl-carrier protein]:malonyl-CoA C-acyltransferase(decarboxylating, oxoacyl- and enoyl-reducing) (rxn05325_c0), EC 2.3.1.85, 2.3.1.86
   H+ + NADH + (2E)-Octenoyl-[acp] => NAD + Octanoyl-ACP  (cytosol)
   Genes: AP012330_1_1550 or AP012330_1_258 or AP012330_1_813 or AP012330_1_875 or AP012330_1_995

9. (3R)-3-Hydroxypalmitoyl-[acyl-carrier-protein] hydro-lyase (rxn05335_c0), EC 2.3.1.85, 2.3.1.86
   HMA <=> H2O + (2E)-Tetradecenoyl-[acp]  (cytosol)
   Genes: AP012330_1_1550 or AP012330_1_258 or AP012330_1_813 or AP012330_1_875 or AP012330_1_995

10. Tetradecanoyl-[acyl-carrier protein]:malonyl-CoA C-acyltransferase(decarboxylating, oxoacyl- and enoyl-reducing) (rxn05323_c0), EC 2.3.1.85, 2.3.1.86
   H+ + NADH + (2E)-Tetradecenoyl-[acp] => NAD + Myristoyl-ACP  (cytosol)
   Genes: AP012330_1_1550 or AP012330_1_258 or AP012330_1_813 or AP012330_1_875 or AP012330_1_995

11. (3R)-3-Hydroxypalmitoyl-[acyl-carrier-protein]:NADP+ oxidoreductase (rxn05336_c0), EC 2.3.1.85, 2.3.1.86
   NADP + R-3-hydroxypalmitoyl-acyl-carrierprotein- <=> H+ + NADPH + 3-oxohexadecanoyl-acp  (cytosol)
   Genes: AP012330_1_1550 or AP012330_1_258 or AP012330_1_813 or AP012330_1_875 or AP012330_1_995

12. (3R)-3-Hydroxyhexanoyl-[acyl-carrier-protein]:NADP+ oxidoreductase (rxn05337_c0), EC 2.3.1.85, 2.3.1.86
   NADP + D-3-Hydroxyhexanoyl-[acp] <=> H+ + NADPH + 3-Oxohexanoyl-[acp]  (cytosol)
   Genes: AP012330_1_1550 or AP012330_1_258 or AP012330_1_813 or AP012330_1_875 or AP012330_1_995

13. (3R)-3-Hydroxydecanoyl-[acyl-carrier-protein]:NADP+ oxidoreductase (rxn05338_c0), EC 2.3.1.85, 2.3.1.86
   H+ + NADPH + 3-oxodecanoyl-acp => NADP + (R)-3-Hydroxydecanoyl-[acyl-carrier protein]  (cytosol)
   Genes: AP012330_1_1550 or AP012330_1_258 or AP012330_1_813 or AP012330_1_875 or AP012330_1_995

14. (3R)-3-Hydroxybutanoyl-[acyl-carrier-protein] hydro-lyase (rxn05333_c0), EC 2.3.1.85, 2.3.1.86
   (R)-3-Hydroxydecanoyl-[acyl-carrier protein] <=> H2O + (2E)-Decenoyl-[acp]  (cytosol)
   Genes: AP012330_1_1550 or AP012330_1_258 or AP012330_1_813 or AP012330_1_875 or AP012330_1_995

15. Decanoyl-[acyl-carrier protein]:malonyl-CoA C-acyltransferase(decarboxylating, oxoacyl- and enoyl-reducing) (rxn05327_c0), EC 2.3.1.85, 2.3.1.86
   H+ + NADH + (2E)-Decenoyl-[acp] => NAD + Decanoyl-ACP  (cytosol)
   Genes: AP012330_1_1550 or AP012330_1_258 or AP012330_1_813 or AP012330_1_875 or AP012330_1_995

16. (3R)-3-Hydroxybutanoyl-[acyl-carrier protein]:NADP+ oxidoreductase (rxn05339_c0), EC 2.3.1.85, 2.3.1.86
   NADP + (R)-3-Hydroxybutanoyl-[acyl-carrier protein] <=> H+ + NADPH + Acetoacetyl-ACP  (cytosol)
   Genes: AP012330_1_1550 or AP012330_1_258 or AP012330_1_813 or AP012330_1_875 or AP012330_1_995

17. (3R)-3-Hydroxydodecanoyl-[acyl-carrier-protein]:NADP+ oxidoreductase (rxn05340_c0), EC 2.3.1.85, 2.3.1.86
   NADP + D-3-Hydroxydodecanoyl-[acp] <=> H+ + NADPH + 3-oxododecanoyl-acp  (cytosol)
   Genes: AP012330_1_1550 or AP012330_1_258 or AP012330_1_813 or AP012330_1_875 or AP012330_1_995

18. (3R)-3-Hydroxyoctanoyl-[acyl-carrier-protein]:NADP+ oxidoreductase (rxn05341_c0), EC 2.3.1.85, 2.3.1.86
   NADP + (R)-3-Hydroxyoctanoyl-[acyl-carrier protein] <=> H+ + NADPH + 3-oxooctanoyl-acp  (cytosol)
   Genes: AP012330_1_1550 or AP012330_1_258 or AP012330_1_813 or AP012330_1_875 or AP012330_1_995

19. (3R)-3-Hydroxytetradecanoyl-[acyl-carrier-protein]:NADP+ oxidoreductase (rxn05342_c0), EC 2.3.1.85, 2.3.1.86
   NADP + HMA <=> H+ + NADPH + 3-oxotetradecanoyl-acp  (cytosol)
   Genes: AP012330_1_1550 or AP012330_1_258 or AP012330_1_813 or AP012330_1_875 or AP012330_1_995